One subsystem of AGORA2 Moraxella catarrhalis CO72, a genome-scale metabolic model of Moraxella catarrhalis CO72, version 2.01: 15 reactions and 22 genes.
Reactions are grouped by the subsystem they have in other AGORA2 strains.

1. ATP phosphoribosyltransferase, EC 2.4.2.17
   ATP + 5-Phospho-alpha-D-ribose 1-diphosphate => Diphosphate + 1-(5-Phosphoribosyl)-ATP  (cytoplasm)
   Genes: 857573.3.1386_2.peg

2. phosphoribosyl-ATP pyrophosphatase, EC 3.6.1.31
   H2O + 1-(5-Phosphoribosyl)-ATP => H+ + Diphosphate + 1-(5-Phosphoribosyl)-AMP  (cytoplasm)
   Genes: 857573.3.85_5_4.peg

3. phosphoribosyl-AMP cyclohydrolase, EC 3.5.4.19
   H2O + 1-(5-Phosphoribosyl)-AMP => 1-(5-Phosphoribosyl)-5-[(5-phosphoribosylamino)methylideneamino]imidazole-4-carboxamide  (cytoplasm)
   Genes: 857573.3.85_5_4.peg

4. 1-(5-phosphoribosyl)-5-[(5-phosphoribosylamino)methylideneamino)imidazole-4-carboxamide isomerase, EC 5.3.1.16
   1-(5-Phosphoribosyl)-5-[(5-phosphoribosylamino)methylideneamino]imidazole-4-carboxamide <=> 5-[(5-phospho-1-deoxyribulos-1-ylamino)methylideneamino]-1-(5-phosphoribosyl)imidazole-4-carboxamide  (cytoplasm)
   Genes: 857573.3.1604_6.peg

5. Imidazole-glycerol-3-phosphate synthase, EC 2.4.2.-
   L-glutamine + 5-[(5-phospho-1-deoxyribulos-1-ylamino)methylideneamino]-1-(5-phosphoribosyl)imidazole-4-carboxamide => 5-Amino-1-(5-Phospho-D-ribosyl)imidazole-4-carboxamide + D-erythro-1-(Imidazol-4-yl)glycerol 3-phosphate + L-glutamate + H+  (cytoplasm)
   Genes: 857573.3.1620_7.peg

6. imidazoleglycerol-phosphate dehydratase, EC 4.2.1.19
   D-erythro-1-(Imidazol-4-yl)glycerol 3-phosphate => H2O + 3-(Imidazol-4-yl)-2-oxopropyl phosphate  (cytoplasm)
   Genes: 857573.3.1621_8.peg

7. Histidinol-phosphate aminotransferase (EC 2.6.1.9)
   2-Oxoglutarate + L-Histidinol phosphate <=> L-glutamate + 3-(Imidazol-4-yl)-2-oxopropyl phosphate  (cytoplasm)
   Genes: 857573.3.1721_9.peg

8. histidinol dehydrogenase, EC 1.1.1.23
   H2O + L-Histidinol + 2 NAD+ => 3 H+ + L-histidine + 2 NADH  (cytoplasm)
   Genes: 857573.3.1720_15.peg

9. Histidase, EC 4.3.1.3
   L-histidine => Ammonium + Urocanate  (cytoplasm)
   Genes: E9W_RS03585 or hutH [WP_003660862.1]

10. Urocanase, EC 4.2.1.49
   H2O + Urocanate => 4-Imidazolone-5-propanoate  (cytoplasm)
   Genes: WP_003672110.1 or E9W_RS03580

11. Imidazolonepropionase, EC 3.5.2.7
   4-Imidazolone-5-propanoate + H2O => N-Formimidoyl-L-glutamate + H+  (cytoplasm)
   Genes: E9W_RS03595 or WP_003660859.1 or E9W_RS05020 or rocF [WP_003662279.1]

12. formimidoylglutamase, EC 3.5.3.8
   N-Formimidoyl-L-glutamate + H2O + H+ => Formamide + L-glutamate  (cytoplasm)
   Genes: E9W_RS03590 or E9W_RS04520

13. L-histidinol:NAD+ oxidoreductase
   L-Histidinol + NAD+ <=> H+ + L-Histidinal + NADH  (cytoplasm)
   Genes: WP_003667063.1 or E9W_RS07775 or E9W_RS07775 or WP_003667063.1

14. L-histidinal:NAD+ oxidoreductase
   H2O + L-Histidinal + NAD+ => 2 H+ + L-histidine + NADH  (cytoplasm)
   Genes: E9W_RS07775 or WP_003667063.1 or WP_003667063.1 or E9W_RS07775

15. Imidazole Acetaldeyde Dehydrogenase, EC 1.2.1.3
   H2O + imidazole-4-acetaldehyde + NAD+ => 2 H+ + imidazol-4-ylacetate + NADH  (cytoplasm)
   Genes: WP_003669178.1 or E9W_RS04290 or E9W_RS04295

Subsystem: Histidine metabolism